AGORA2 Staphylococcus aureus subsp aureus 21189: Vitamin B6 metabolism
Organism: Staphylococcus aureus subsp aureus 21189
3 reactions and 4 genes.

1. 4-Hydroxy-L-threonine synthase, EC 4.2.3.1
   H2O + O-Phospho-4-hydroxy-L-threonine → 4-Hydroxy-L-threonine + phosphate  (cytosol)
   Genes: SA21189_RS07225

2. Erythronate 4-phosphate (4per) dehydrogenase, EC 1.1.1.290
   4-Phospho-D-erythronate + NAD+ ⇌ H+ + NADH + 2-Oxo-3-hydroxy-4-phosphobutanoate  (cytosol)
   Genes: 904725.3.1718_4.peg

3. Pyridoxine biosynthesis glutamine amidotransferase, EC 2.4.2.-
   Glyceraldehyde 3-phosphate + L-glutamine + D-ribulose 5-phosphate(2-) → L-glutamate + 3 H2O + H+ + phosphate + Pyridoxal 5-phosphate  (cytosol)
   Genes: SA21189_RS07015 or SA21189_RS07020